Ascorbate and aldarate metabolism - Burkholderia pseudomallei MSHR346
KEGG pathway bpr00053
Organism: Burkholderia pseudomallei MSHR346 (Prokaryotes > Bacteria > Betaproteobacteria > Burkholderia)
Derived from the reference map by orthology, which does not show that the pathway is active here.
Class: Metabolism > Carbohydrate metabolism

Reactions:
UDP-glucose => UDP-glucuronate. UDP-glucose + H2O + 2 NAD+ <=> UDP-glucuronate + 2 NADH + 2 H+ (R00286, EC 1.1.1.22). Catalysed by UDPglucose 6-dehydrogenase: GBP346_A3058, GBP346_B1924.
L-Gulonate <=> L-Gulono-1,4-lactone. L-Gulono-1,4-lactone + H2O <=> L-Gulonate (R02933, EC 3.1.1.17). Catalysed by gluconolactonase: GBP346_B2717.
L-Galactose => L-Galactono-1,4-lactone. L-Galactose + NAD+ <=> L-Galactono-1,4-lactone + NADH + H+ (R07675, EC 1.1.1.122). Catalysed by D-threo-aldose 1-dehydrogenase: GBP346_B0328.
D-Glucuronolactone <=> D-Glucarate. D-Glucuronolactone + NAD+ + 2 H2O <=> D-Glucarate + NADH + H+ (R02957, EC 1.2.1.3). Catalysed by aldehyde dehydrogenase (NAD+): GBP346_A1075, GBP346_A2256.
2,5-Dioxopentanoate <=> 2-Oxoglutarate. 2,5-Dioxopentanoate + NADP+ + H2O <=> 2-Oxoglutarate + NADPH + H+ (R00264, EC 1.2.1.26, 1.2.1.3). Catalysed by aldehyde dehydrogenase (NAD+): GBP346_A1075, GBP346_A2256; 2,5-dioxopentanoate dehydrogenase: GBP346_B2716, GBP346_B3141.
5-Dehydro-4-deoxy-D-glucarate <=> 2-Hydroxy-3-oxopropanoate + Pyruvate. 5-Dehydro-4-deoxy-D-glucarate <=> Pyruvate + 2-Hydroxy-3-oxopropanoate (R02754, EC 4.1.2.20). Catalysed by 2-dehydro-3-deoxyglucarate aldolase: GBP346_A0078.
2-Hydroxy-3-oxopropanoate + Pyruvate <=> 2-Dehydro-3-deoxy-D-glucarate (R03277, EC 4.1.2.20). Catalysed by 2-dehydro-3-deoxyglucarate aldolase: GBP346_A0078.
L-Arabinono-1,4-lactone <=> L-Arabinonate. L-Arabinono-1,4-lactone + H2O <=> L-Arabinonate (R02526, EC 3.1.1.15). Catalysed by L-arabinonolactonase: GBP346_B0382.

Compounds on the reference map, across all species:
Pyruvate; 2-Oxoglutarate; UDP-glucose; Ascorbate; GDP-mannose; myo-Inositol; UDP-glucuronate; D-Glucuronate; D-Xylulose 5-phosphate; L-Arabinose; D-Galacturonate; 2,5-Dioxopentanoate; L-Arabinonate; 3-Dehydro-L-gulonate; 5-Dehydro-4-deoxy-D-glucarate; 2-Dehydro-3-deoxy-L-arabinonate; L-Gulonate; D-Glucarate; D-Galactarate; L-Gulono-1,4-lactone; Monodehydroascorbate; L-Ribulose 5-phosphate; L-Arabinono-1,4-lactone; L-Galactono-1,4-lactone; 2-Hydroxy-3-oxopropanoate; Threonate; L-Galactose; GDP-L-galactose; D-Glucuronolactone; 3-Dehydro-L-threonate; L-xylo-Hexulonolactone; L-Xylulose 5-phosphate; 2-Dehydro-3-deoxy-D-glucarate; (4R,5S)-4,5,6-Trihydroxy-2,3-dioxohexanoate; D-Glucuronate 1-phosphate; L-Xylonate; L-Lyxonate; Dehydroascorbate; 3-Dehydro-L-gulonate 6-phosphate; L-Gulose; L-Gulose 1-phosphate; GDP-L-gulose; beta-L-Galactose 1-phosphate; L-Galactonate; L-Ascorbate 6-phosphate; D-Galactaro-1,5-lactone; D-Galactaro-1,4-lactone
